One subsystem of AGORA2 Acinetobacter baumannii ABNIH19, a genome-scale metabolic model of Acinetobacter baumannii ABNIH19, version 2.01: 5 reactions and 10 genes.

1. Aminobutyraldehyde Dehydrogenase, EC 1.2.1.-, 1.2.1.19, 1.2.1.3
   4-Aminobutanal + H2O + NAD+ → 4-Aminobutanoate + 2 H+ + NADH  (cytosol)
   Genes: (ABNIH19_RS26410 or ABNIH19_RS22075 or ABNIH19_RS32785 or ABNIH19_RS26850 or ABNIH19_RS30640 or ABNIH19_RS22960 or ABNIH19_RS23155) or ABNIH19_RS36395

2. 4-Aminobutyraldehyde:nad[c]+ oxidoreductase, EC 1.2.1.3
   4-Aminobutanal + H2O + NADP+ ⇌ 4-Aminobutanoate + 2 H+ + NADPH  (cytosol)
   Genes: ABNIH19_RS30640 or ABNIH19_RS26410 or ABNIH19_RS32785 or ABNIH19_RS26850 or ABNIH19_RS22075 or ABNIH19_RS23155 or ABNIH19_RS22960

3. Aspartate 1-Decarboxylase, EC 4.1.1.11, 4.1.1.15
   L-aspartate + H+ → beta-alanine + CO2  (cytosol)
   Genes: 1094483.3.870.peg

4. B-alanine-pyruvate aminotransferase, EC 2.6.1.18
   beta-alanine + Pyruvate ⇌ L-alanine + 3-oxopropanoate  (cytosol)
   Genes: ABNIH19_RS27355

5. Beta-Aminopropion Aldehyde:NAD+ Oxidoreductase
   beta-Aminopropion aldehyde + H2O + NAD+ → beta-alanine + 2 H+ + NADH  (cytosol)
   Genes: ABNIH19_RS22960 or ABNIH19_RS23155 or ABNIH19_RS22075 or ABNIH19_RS32785 or ABNIH19_RS26850 or ABNIH19_RS26410 or ABNIH19_RS30640

Subsystem: Beta-alanine metabolism